biotin biosynthesis from 8-amino-7-oxononanoate I in an organism or community that the file does not name
Subsystem of bin_001 (David-Lee86/min-com-choc), a genome-scale metabolic model of an organism or community that the file does not name. It holds 4 reactions and 3 genes.

1. S-Adenosyl-L-methionine:8-amino-7-oxononanoate aminotransferase (DAPASYN-RXN)
   S-adenosyl-L-methionine + (8S)-8-amino-7-oxononanoate <-> S-adenosyl-4-methylsulfanyl-2-oxobutanoate + (7R,8S)-diaminononanoate  (cytosol)
   Genes: bin_001_contig5_85087_86223_+

2. 7,8-Diaminononanoate:carbon-dioxide cyclo-ligase (DETHIOBIOTIN-SYN-RXN)
   (7R,8S)-diaminononanoate + CO2 + ATP -> dethiobiotin + phosphate + ADP + 3 H+  (cytosol)
   Genes: (bin_001_contig5_80102_81094_-) or (bin_001_contig5_79725_80105_-)

3. RXN-17472
   S-adenosyl-L-methionine + a sulfurated + dethiobiotin + 2 a reduced [2Fe-2S] ferredoxin + H+ -> an unsulfurated + 4,5-secobiotin + 5'-deoxyadenosine + L-methionine + 2 an oxidized [2Fe-2S] ferredoxin  (cytosol)

4. RXN-17473
   S-adenosyl-L-methionine + 4,5-secobiotin -> biotin + 5'-deoxyadenosine + L-methionine + H+  (cytosol)

Genes: bin_001_contig5_85087_86223_+, bin_001_contig5_80102_81094_-, bin_001_contig5_79725_80105_-